iEcDH1_1363 (pascalaldo/bigg_models_data): Lipopolysaccharide Biosynthesis / Recycling
Organism: an organism or community that the file does not name
71 reactions and 56 genes.

reaction | equation | compartment | EC | gene rule | PMID
ECAtpp: enterobacterial common antigen transferase (flippase, cytoplasm to periplasm) | Undecaprenyl-diphospho N-acetylglucosamine-N-acetylmannosaminuronate-N-acetamido-4,6-dideoxy-D-galactose [cytosol] => Undecaprenyl-diphospho N-acetylglucosamine-N-acetylmannosaminuronate-N-acetamido-4,6-dideoxy-D-galactose [periplasm] | several | - | EcDH1_4184 | -
ECAP1pp: enterobacterial common antigen polymerase (periplasm) | 2 Undecaprenyl-diphospho N-acetylglucosamine-N-acetylmannosaminuronate-N-acetamido-4,6-dideoxy-D-galactose => Undecaprenyl diphosphate + H+ + (enterobacterial common antigen)x2 undecaprenyl-diphosphate | periplasm | - | EcDH1_4182 and EcDH1_4191 | -
ECAP2pp: enterobacterial common antigen polymerase (periplasm) | Undecaprenyl-diphospho N-acetylglucosamine-N-acetylmannosaminuronate-N-acetamido-4,6-dideoxy-D-galactose + (enterobacterial common antigen)x2 undecaprenyl-diphosphate => Undecaprenyl diphosphate + (enterobacterial common antigen)x3 undecaprenyl-diphosphate + H+ | periplasm | - | EcDH1_4182 and EcDH1_4191 | -
ECAP3pp: enterobacterial common antigen polymerase (periplasm) | Undecaprenyl-diphospho N-acetylglucosamine-N-acetylmannosaminuronate-N-acetamido-4,6-dideoxy-D-galactose + (enterobacterial common antigen)x3 undecaprenyl-diphosphate => H+ + Undecaprenyl diphosphate + (enterobacterial common antigen)x4 undecaprenyl-diphosphate | periplasm | - | EcDH1_4182 and EcDH1_4191 | -
ECA4OALpp: enterobacterial common antigen (x4) O-antigen ligase (periplasm) | core oligosaccharide lipid A + (enterobacterial common antigen)x4 undecaprenyl-diphosphate => H+ + Undecaprenyl diphosphate + (enterobacterial common antigen)x4 core oligosaccharide lipid A | periplasm | - | EcDH1_0083 | -
ECA4COLIPAabctex: enterobacterial common antigen (x4) core oligosaccharide lipid A transport via ABC system (periplasm to extracellular) | ATP [cytosol] + (enterobacterial common antigen)x4 core oligosaccharide lipid A [periplasm] + H2O [cytosol] => Phosphate [cytosol] + (enterobacterial common antigen)x4 core oligosaccharide lipid A [extracellular space] + H+ [cytosol] + ADP [cytosol] | several | - | EcDH1_0507 and EcDH1_0506 and EcDH1_0508 and EcDH1_3736 and EcDH1_3735 | -
COLIPAKpp: Lipid A core kinase (periplasm) | Undecaprenyl diphosphate + core oligosaccharide lipid A => core oligosaccharide lipid A diphosphate + Undecaprenyl phosphate | periplasm | - | EcDH1_1483 | -
COLIPAPabctex: core oligosaccharide lipid A diphosphate transport via ABC system (periplasm to extracellular) | core oligosaccharide lipid A diphosphate [periplasm] + ATP [cytosol] + H2O [cytosol] => core oligosaccharide lipid A diphosphate [extracellular space] + Phosphate [cytosol] + ADP [cytosol] + H+ [cytosol] | several | - | EcDH1_0507 and EcDH1_0506 and EcDH1_0508 and EcDH1_3736 and EcDH1_3735 | -
UDCPPtppi: undecaprenyl phosphate transport (cytoplasm to periplasm) | Undecaprenyl phosphate [periplasm] => Undecaprenyl phosphate [cytosol] | several | - | - | -
UPLA4FNT: undecaprenyl phosphate-L-Ara4FN transferase | uridine 5''-diphospho-{beta}-4-deoxy-4-formamido-L-arabinose + Undecaprenyl phosphate => undecaprenyl phosphate-4-amino-4-formyl-L-arabinose + UDP | cytosol | - | EcDH1_1404 | -
UPLA4FNF: undecaprenyl phosphate-L-Ara4FN formylase | H2O + undecaprenyl phosphate-4-amino-4-formyl-L-arabinose => undecaprenyl phosphate-4-amino-4-deoxy-L-arabinose + Formate | cytosol | - | EcDH1_1402 | -
ULA4Ntppi: transport (cytoplasm to periplasm) | undecaprenyl phosphate-4-amino-4-deoxy-L-arabinose [cytosol] => undecaprenyl phosphate-4-amino-4-deoxy-L-arabinose [periplasm] | several | - | EcDH1_1400 and EcDH1_1399 | -
LA4NTpp: 4-amino-4-deoxy-L-arabinotransferase (LPS lipid A modification, periplasmic face of membrane)) | core oligosaccharide lipid A + undecaprenyl phosphate-4-amino-4-deoxy-L-arabinose => 4-Amino-4-deoxy-L-arabinose modified core oligosaccharide lipid A + Undecaprenyl phosphate | periplasm | - | EcDH1_1401 | -
ACOLIPAabctex: arabinose modified core oligosaccharide lipid A transport via ABC system (periplasm to extracellular) | 4-Amino-4-deoxy-L-arabinose modified core oligosaccharide lipid A [periplasm] + ATP [cytosol] + H2O [cytosol] => Phosphate [cytosol] + 4-Amino-4-deoxy-L-arabinose modified core oligosaccharide lipid A [extracellular space] + H+ [cytosol] + ADP [cytosol] | several | - | EcDH1_0507 and EcDH1_0506 and EcDH1_0508 and EcDH1_3736 and EcDH1_3735 | -
K2L4Aabctex: KDO(2)-lipid IV A transport via ABC system (periplasm to extracellular) | KDO(2)-lipid IV(A) [periplasm] + ATP [cytosol] + H2O [cytosol] => Phosphate [cytosol] + ADP [cytosol] + H+ [cytosol] + KDO(2)-lipid IV(A) [extracellular space] | several | - | EcDH1_0507 and EcDH1_0506 and EcDH1_0508 and EcDH1_3736 and EcDH1_3735 | -
KDOPS: 3-deoxy -D-manno-octulosonic -acid 8-phosphate synthase | D-Arabinose 5-phosphate + H2O + Phosphoenolpyruvate => 3-Deoxy-D-manno-octulosonate 8-phosphate + Phosphate | cytosol | 2.5.1.55 | EcDH1_2432 | -
KDOPP: 3-deoxy-manno-octulosonate-8-phosphatase | H2O + 3-Deoxy-D-manno-octulosonate 8-phosphate => 3-Deoxy-D-manno-2-octulosonate + Phosphate | cytosol | 3.1.3.45 | EcDH1_0509 | -
KDOCT2: 3-deoxy-manno-octulosonate cytidylyltransferase | 3-Deoxy-D-manno-2-octulosonate + CTP => CMP-3-deoxy-D-manno-octulosonate + Diphosphate | cytosol | 2.7.7.38 | EcDH1_2725 | -
MOAT: 3-deoxy-D-manno-octulosonic acid transferase | 2,3,2'3'-Tetrakis(beta-hydroxymyristoyl)-D-glucosaminyl-1,6-beta-D-glucosamine 1,4'-bisphosphate + CMP-3-deoxy-D-manno-octulosonate => CMP + H+ + KDO-lipid IV(A) | cytosol | 2.4.99.12 | EcDH1_0072 | -
MOAT2: 3-deoxy-D-manno-octulosonic acid transferase | CMP-3-deoxy-D-manno-octulosonate + KDO-lipid IV(A) => KDO(2)-lipid IV(A) + CMP + H+ | cytosol | 2.4.99.13 | EcDH1_0072 | -
EDTXS1: Endotoxin Synthesis (lauroyl transferase) | KDO(2)-lipid IV(A) + Dodecanoyl-ACP (n-C12:0ACP) => KDO(2)-lipid IV(A) with laurate + acyl carrier protein | cytosol | 2.3.1.241 | EcDH1_2592 | -
UAGAAT: UDP-N-acetylglucosamine acyltransferase | UDP-N-acetyl-D-glucosamine + (R)-3-Hydroxytetradecanoyl-[acyl-carrier protein] <=> acyl carrier protein + UDP-3-O-(3-hydroxytetradecanoyl)-N-acetylglucosamine | cytosol | 2.3.1.129 | EcDH1_2553 and EcDH1_3422 | -
UHGADA: UDP-3-O-acetylglucosamine deacetylase | H2O + UDP-3-O-(3-hydroxytetradecanoyl)-N-acetylglucosamine => Acetate + UDP-3-O-(3-hydroxytetradecanoyl)-D-glucosamine | cytosol | 3.5.1.108 | EcDH1_3504 | -
U23GAAT: UDP-3-O-(3-hydroxymyristoyl)glucosamine acyltransferase | (R)-3-Hydroxytetradecanoyl-[acyl-carrier protein] + UDP-3-O-(3-hydroxytetradecanoyl)-D-glucosamine => acyl carrier protein + UDP-2,3-bis(3-hydroxytetradecanoyl)glucosamine + H+ | cytosol | 2.3.1.191 | EcDH1_3424 | -
LPADSS: Lipid A disaccaride synthase | 2,3-Bis(3-hydroxytetradecanoyl)-beta-D-glucosaminyl 1-phosphate + UDP-2,3-bis(3-hydroxytetradecanoyl)glucosamine => Lipid A Disaccharide + UDP + H+ | cytosol | 2.4.1.182 | EcDH1_3421 | -
TDSK: Tetraacyldisaccharide 4'kinase | Lipid A Disaccharide + ATP => 2,3,2'3'-Tetrakis(beta-hydroxymyristoyl)-D-glucosaminyl-1,6-beta-D-glucosamine 1,4'-bisphosphate + H+ + ADP | cytosol | 2.7.1.130 | EcDH1_2728 | -
USHD: UDP-sugar hydrolase | UDP-2,3-bis(3-hydroxytetradecanoyl)glucosamine + H2O => UMP + 2,3-Bis(3-hydroxytetradecanoyl)-beta-D-glucosaminyl 1-phosphate + 2 H+ | cytosol | 3.6.1.54 | EcDH1_3089 | -
EDTXS2: Endotoxin Synthesis (myristoyl transferase) | Myristoyl-ACP (n-C14:0ACP) + KDO(2)-lipid IV(A) with laurate => KDO(2)-lipid (A) + acyl carrier protein | cytosol | 2.3.1.243 | EcDH1_1785 | -
HEPT1: heptosyltransferase I (LPS core synthesis) | KDO(2)-lipid (A) + ADP-L-glycero-D-manno-heptose => ADP + H+ + heptosyl-kdo2-lipidA | cytosol | 2.4 | EcDH1_0084 | -
HEPT2: heptosyltransferase II (LPS core synthesis) | ADP-L-glycero-D-manno-heptose + heptosyl-kdo2-lipidA => H+ + heptosyl-heptosyl-kdo2-lipidA + ADP | cytosol | 2 | EcDH1_0085 | -
HEPK1: LPS heptose kinase I (LPS core synthesis) | heptosyl-heptosyl-kdo2-lipidA + ATP => phospho-heptosyl-heptosyl-kdo2-lipidA + ADP + H+ | cytosol | - | EcDH1_0075 | -
HEPT3: heptosyltransferase III (LPS core synthesis) | phospho-heptosyl-heptosyl-kdo2-lipidA + ADP-L-glycero-D-manno-heptose => heptosyl-phospho-heptosyl-heptosyl-kdo2-lipidA + H+ + ADP | cytosol | - | EcDH1_0073 | -
HEPK2: LPS heptose kinase II (LPS core synthesis) | heptosyl-phospho-heptosyl-heptosyl-kdo2-lipidA + ATP => H+ + phospho-heptosyl-phospho-heptosyl-heptosyl-kdo2-lipidA + ADP | cytosol | - | EcDH1_0080 | -
MOAT3C: 3-deoxy-D-manno-octulosonic acid transferase III (LPS core biosynthesis) | CMP-3-deoxy-D-manno-octulosonate + phospho-heptosyl-phospho-heptosyl-heptosyl-kdo2-lipidA => H+ + kdo-phospho-heptosyl-phospho-heptosyl-heptosyl-kdo2-lipidA + CMP | cytosol | - | EcDH1_0081 | -
RHAT1: rhamnosyltransferase I (LPS core biosynthesis) | kdo-phospho-heptosyl-phospho-heptosyl-heptosyl-kdo2-lipidA + dTDP-L-rhamnose => dTDP + inner core oligosaccharide lipid A (E coli) + H+ | cytosol | - | EcDH1_0076 | -
GLCTR1: glucosyltransferase I (LPS core synthesis) | UDPglucose + inner core oligosaccharide lipid A (E coli) => UDP + glucosyl-inner core oligosaccharide lipid A + H+ | cytosol | - | EcDH1_0074 | -
GALT1: galactosyltransferase I (LPS core synthesis) | UDPglucose + glucosyl-inner core oligosaccharide lipid A => H+ + UDP + galactosyl-glucosyl-inner core oligosaccharide lipid A | cytosol | - | EcDH1_0077 | -
GLCTR2: glucosyltransferase II (LPS core synthesis) | UDPglucose + galactosyl-glucosyl-inner core oligosaccharide lipid A => glucosyl-galactosyl-glucosyl-inner core oligosaccharide lipid A + H+ + UDP | cytosol | - | EcDH1_0078 | -
GLCTR3: glucosyltransferase III (LPS core synthesis) | glucosyl-galactosyl-glucosyl-inner core oligosaccharide lipid A + UDPglucose => UDP + glucosyl-glucosyl-galactosyl-glucosyl-inner core oligosaccharide lipid A + H+ | cytosol | - | EcDH1_0079 | -
HEPT4: heptosyltransferase IV (LPS core synthesis) | ADP-L-glycero-D-manno-heptose + glucosyl-glucosyl-galactosyl-glucosyl-inner core oligosaccharide lipid A => core oligosaccharide lipid A + H+ + ADP | cytosol | 2.4.1.56 | EcDH1_0082 | -
COLIPAabcpp: core oligosaccharide lipid A transport via ABC system (periplasm) | core oligosaccharide lipid A [cytosol] + ATP [cytosol] + H2O [cytosol] => core oligosaccharide lipid A [periplasm] + Phosphate [cytosol] + ADP [cytosol] + H+ [cytosol] | several | - | EcDH1_2729 | -
COLIPAabctex: core oligosaccharide lipid A transport via ABC system (periplasm to extracellular) | core oligosaccharide lipid A [periplasm] + H2O [cytosol] + ATP [cytosol] => Phosphate [cytosol] + core oligosaccharide lipid A [extracellular space] + H+ [cytosol] + ADP [cytosol] | several | - | EcDH1_0507 and EcDH1_0506 and EcDH1_0508 and EcDH1_3736 and EcDH1_3735 | -
LIPAHT2ex: core oligosaccharide lipid A:hexadecanoate transferase (n-C16:0) (extracellular membrane) | core oligosaccharide lipid A + H+ + Hexadecanoate (n-C16:0) => H2O + hepta-acylated core oligosaccharide lipid A (E. coli) | extracellular space | - | EcDH1_3003 | -
O16A4Lpp: O16 anitgen (x4) ligase (periplasm) | core oligosaccharide lipid A + (O16 antigen)x4 undecaprenyl diphosphate => (O16 antigen)x4 core oligosaccharide lipid A + H+ + Undecaprenyl diphosphate | periplasm | - | EcDH1_0083 | -
O16A4COLIPAabctex: O16 antigen (x4) core oligosaccharide lipid A transport via ABC system (periplasm to extracellular) | (O16 antigen)x4 core oligosaccharide lipid A [periplasm] + ATP [cytosol] + H2O [cytosol] => Phosphate [cytosol] + H+ [cytosol] + ADP [cytosol] + (O16 antigen)x4 core oligosaccharide lipid A [extracellular space] | several | - | EcDH1_0507 and EcDH1_0506 and EcDH1_0508 and EcDH1_3736 and EcDH1_3735 | -
LIPAabcpp: lipid A transport via ABC system (periplasm) | KDO(2)-lipid (A) [cytosol] + ATP [cytosol] + H2O [cytosol] => KDO(2)-lipid (A) [periplasm] + Phosphate [cytosol] + H+ [cytosol] + ADP [cytosol] | several | - | EcDH1_2729 | -
LIPAabctex: lipid A transport via ABC system (periplasm to extracellular) | KDO(2)-lipid (A) [periplasm] + ATP [cytosol] + H2O [cytosol] => KDO(2)-lipid (A) [extracellular space] + Phosphate [cytosol] + H+ [cytosol] + ADP [cytosol] | several | - | EcDH1_0507 and EcDH1_0506 and EcDH1_0508 and EcDH1_3736 and EcDH1_3735 | -
LIPAHTex: Lipid A:hexadecanoate transferase (n-C16:0) (extracellular membrane) | KDO(2)-lipid (A) + H+ + Hexadecanoate (n-C16:0) => H2O + hepta-acylated KDO(2)-lipid (A) | extracellular space | - | EcDH1_3003 | -
PETNT161pp: phosphoethanolamine transferase (c-C16:1) | KDO(2)-lipid (A) + phosphatidylethanolamine (dihexadec-9enoyl, n-C16:1) => phosphoethanolamine KDO(2)-lipid (A) + 1,2-Diacyl-sn-glycerol (dihexadec-9-enoyl, n-C16:1) | periplasm | - | EcDH1_0166 | -
ENLIPAabctex: phosphoethanolamine lipid A transport via ABC system (periplasm to extracellular) | phosphoethanolamine KDO(2)-lipid (A) [periplasm] + ATP [cytosol] + H2O [cytosol] => Phosphate [cytosol] + ADP [cytosol] + H+ [cytosol] + phosphoethanolamine KDO(2)-lipid (A) [extracellular space] | several | - | EcDH1_0507 and EcDH1_0506 and EcDH1_0508 and EcDH1_3736 and EcDH1_3735 | -
PETNT181pp: phosphoethanolamine transferase (c-C16:1) | phosphatidylethanolamine (dioctadec-11-enoyl, n-C18:1) + KDO(2)-lipid (A) => 1,2-Diacyl-sn-glycerol (dioctadec-11-enoyl, n-C18:1) + phosphoethanolamine KDO(2)-lipid (A) | periplasm | - | EcDH1_0166 | -
EDTXS3: Endotoxin Synthesis (palmitoleoyl ACP) | cis-hexadec-9-enoyl-[acyl-carrier protein] (n-C16:1) + KDO(2)-lipid IV(A) => KDO(2)-lipid IV(A) with palmitoleoyl + acyl carrier protein | cytosol | - | EcDH1_1279 | -
EDTXS4: Endotoxin Synthesis (myristoyl transferase) | KDO(2)-lipid IV(A) with palmitoleoyl + Myristoyl-ACP (n-C14:0ACP) => acyl carrier protein + cold adapted KDO(2)-lipid (A) | cytosol | - | EcDH1_1785 | -
LIPACabcpp: lipid (cold) A transport via ABC system (periplasm) | cold adapted KDO(2)-lipid (A) [cytosol] + ATP [cytosol] + H2O [cytosol] => cold adapted KDO(2)-lipid (A) [periplasm] + Phosphate [cytosol] + H+ [cytosol] + ADP [cytosol] | several | - | EcDH1_2729 | -
CLIPAabctex: cold lipid A transport via ABC system (periplasm to extracellular) | cold adapted KDO(2)-lipid (A) [periplasm] + ATP [cytosol] + H2O [cytosol] => H+ [cytosol] + Phosphate [cytosol] + cold adapted KDO(2)-lipid (A) [extracellular space] + ADP [cytosol] | several | - | EcDH1_0507 and EcDH1_0506 and EcDH1_0508 and EcDH1_3736 and EcDH1_3735 | -
O16AT: rhamanosyl-N-acetylglucosamyl-undecaprenyl diphosphate O-acetyltransferase (LPS O16 antigen biosynthesis) | rhamanosyl-N-acetylglucosamyl-undecaprenyl diphosphate + Acetyl-CoA => CoA + O-acetyl-rhamanosyl-N-acetylglucosamyl-undecaprenyl diphosphate | cytosol | - | wbbJ | -
O16GLCT1: glucosyltransferase I (LPS O16 antigen biosynthesis) | UDPglucose + O-acetyl-rhamanosyl-N-acetylglucosamyl-undecaprenyl diphosphate => UDP + glucosyl-O-acetyl-rhamanosyl-N-acetylglucosamyl-undecaprenyl diphosphate + H+ | cytosol | - | EcDH1_1625 | -
O16GALFT: galactofuranosyltransferase (LPS O16 antigen biosynthesis) | UDP-D-galacto-1,4-furanose + glucosyl-O-acetyl-rhamanosyl-N-acetylglucosamyl-undecaprenyl diphosphate => galactofuranosyl-glucosyl-O-acetyl-rhamanosyl-N-acetylglucosamyl-undecaprenyl diphosphate + UDP + H+ | cytosol | - | EcDH1_1623 | -
O16GLCT2: glucosyltransferase II (LPS O16 antigen biosynthesis) | galactofuranosyl-glucosyl-O-acetyl-rhamanosyl-N-acetylglucosamyl-undecaprenyl diphosphate + UDPglucose => H+ + UDP + O16 antigen undecaprenyl diphosphate | cytosol | - | - | -
O16AUNDtpp: O16 antigen (flippase, cytoplasm to periplasm) | O16 antigen undecaprenyl diphosphate [cytosol] => O16 antigen undecaprenyl diphosphate [periplasm] | several | - | EcDH1_1620 | -
O16AP1pp: O16 antigen polymerase (periplasm) | 2 O16 antigen undecaprenyl diphosphate => H+ + Undecaprenyl diphosphate + (O16 antigen)x2 undecaprenyl diphosphate | periplasm | - | EcDH1_1622 and EcDH1_1630 | -
O16AP2pp: O16 antigen polymerase (periplasm) | O16 antigen undecaprenyl diphosphate + (O16 antigen)x2 undecaprenyl diphosphate => H+ + Undecaprenyl diphosphate + (O16 antigen)x3 undecaprenyl diphosphate | periplasm | - | EcDH1_1622 and EcDH1_1630 | -
O16AP3pp: O16 antigen polymerase (periplasm) | O16 antigen undecaprenyl diphosphate + (O16 antigen)x3 undecaprenyl diphosphate => H+ + Undecaprenyl diphosphate + (O16 antigen)x4 undecaprenyl diphosphate | periplasm | - | EcDH1_1622 and EcDH1_1630 | -
S7PI: sedoheptulose 7-phosphate isomerase | Sedoheptulose 7-phosphate => D-Glycero-D-manno-heptose 7-phosphate | cytosol | 5.3.1.28 | EcDH1_3385 | -
GMHEPK: D-glycero-D-manno-heptose 7-phosphate kinase | ATP + D-Glycero-D-manno-heptose 7-phosphate => D-Glycero-D-manno-heptose 1,7-bisphosphate + H+ + ADP | cytosol | - | EcDH1_0648 | -
GMHEPPA: D-glycero-D-manno-heptose 1,7-bisphosphate phosphatase | D-Glycero-D-manno-heptose 1,7-bisphosphate + H2O => Phosphate + D-Glycero-D-manno-heptose 1-phosphate | cytosol | - | EcDH1_3402 | -
GMHEPAT: D-glycero-D-manno-hepose 1-phosphate adenyltransferase | ATP + D-Glycero-D-manno-heptose 1-phosphate + H+ => ADP-D-glycero-D-manno-heptose + Diphosphate | cytosol | 2.7.7.70 | EcDH1_0648 | -
AGMHE: ADP-D-glycero-D-manno-heptose epimerase | ADP-D-glycero-D-manno-heptose => ADP-L-glycero-D-manno-heptose | cytosol | 5.1.3.20 | EcDH1_0086 | -
UDPGDC: UDP-glucuronate C-4'' decarboxylase | UDP-D-glucuronate + NAD+ => NADH + UDP-4-keto-pyranose + CO2 | cytosol | 1.1.1.305 | EcDH1_1403 | -
UDPKAAT: UDP-4''-ketopentose:UDP-4-amino-4-deoxy-L-arabinose aminotransferase | L-Glutamate + UDP-4-keto-pyranose <=> 2-Oxoglutarate + uridine 5''-diphospho-{beta}-4-deoxy-4-amino-L-arabinose | cytosol | 2.6.1.87 | EcDH1_1405 | -
ULA4NFT: UDP-L-Ara4N formyltransferase | 10-Formyltetrahydrofolate + uridine 5''-diphospho-{beta}-4-deoxy-4-amino-L-arabinose => uridine 5''-diphospho-{beta}-4-deoxy-4-formamido-L-arabinose + 5,6,7,8-Tetrahydrofolate + H+ | cytosol | 2.1.2.13 | EcDH1_1403 | -

Genes: EcDH1_0507, EcDH1_0506, EcDH1_0508, EcDH1_3736, EcDH1_3735, EcDH1_0086, EcDH1_1483, EcDH1_2729, EcDH1_0083, EcDH1_4182, EcDH1_4191, EcDH1_4184, EcDH1_2592, EcDH1_1785, EcDH1_1279, EcDH1_0077, EcDH1_0074, EcDH1_0078, EcDH1_0079, EcDH1_0648, EcDH1_3402, EcDH1_0075, EcDH1_0080, EcDH1_0084, EcDH1_0085, EcDH1_0073, EcDH1_0082, EcDH1_2725, EcDH1_0509, EcDH1_2432, EcDH1_1401, EcDH1_3003, EcDH1_3421, EcDH1_0072, EcDH1_0081, EcDH1_1622, EcDH1_1630, wbbJ, EcDH1_1620, EcDH1_1623, EcDH1_1625, EcDH1_0166, EcDH1_0076, EcDH1_3385, EcDH1_2728, EcDH1_3424, EcDH1_2553, EcDH1_3422, EcDH1_1403, EcDH1_1405, EcDH1_3504, EcDH1_1400, EcDH1_1399, EcDH1_1402, EcDH1_1404, EcDH1_3089